SRR9206304.asm1 (Gibbons-Lab/2021_microbiome_course_data): Pentose and glucuronate interconversions
Organism: an organism or community that the file does not name
3 reactions and 3 genes.
The model file names no subsystems; reactions are grouped by the subsystem or pathway that their identifiers have in BiGG, VMH, KEGG or MetaCyc, so a group may be only a fragment of its pathway.

1. Alpha-N-arabinofuranosidase (ABFA)
   Alpha-L-Arabinan (3 subunits) + 2 H2O -> 3 L-Arabinose  (extracellular space)
   Genes: k141_179_9

2. Arabinose reductase (ARABR), EC 1.1.1.2, 1.1.1.21
   L-Arabinose + H+ + Nicotinamide adenine dinucleotide phosphate - reduced -> L Arabinitol + Nicotinamide adenine dinucleotide phosphate  (cytosol)
   Genes: k141_155_26

3. D-ribulokinase (D-ribulose) (RBK_Dr), EC 2.7.1.16, 2.7.1.47
   ATP + D-Ribulose -> ADP + H+ + D-Ribulose 5-phosphate  (cytosol)
   Genes: k141_124_72